One subsystem of blankName (QuantitativeBiology/ai-hackathon-humangem), a genome-scale metabolic model of Homo sapiens: 74 reactions and 52 genes.

1. MAR02472, EC 1.14.19.-
   H+ + linolenoyl-CoA + NADPH + O2 -> (6Z,9Z,12Z,15Z)-octadecatetraenoyl-CoA + 2 H2O + NADP+  (cytosol)
   Genes: FADS2 or FADS1 or FADS3

2. MAR02475, EC 2.3.1.199
   (6Z,9Z,12Z,15Z)-octadecatetraenoyl-CoA + H+ + malonyl-CoA -> 3-keto-eicosa-8,11,14,17-all-cis-tetraenoyl-CoA + CO2 + CoA  (cytosol)
   Genes: ELOVL5 or ELOVL1 or ELOVL4 or ELOVL3 or ELOVL7 or ELOVL6 or ELOVL2
   Evidence: PMID 10970790, 10970790

3. MAR02478, EC 1.1.1.330
   3-keto-eicosa-8,11,14,17-all-cis-tetraenoyl-CoA + H+ + NADPH -> 3(S)-hydroxy-all-cis-8,11,14,17-eicosatetraenoyl-CoA + NADP+  (cytosol)
   Genes: HSD17B12
   Evidence: PMID 10970790, 10970790

4. MAR02480, EC 4.2.1.134
   3(S)-hydroxy-all-cis-8,11,14,17-eicosatetraenoyl-CoA -> eicosa-(2E,8Z,11Z,14Z,17Z)-pentaenoyl-CoA + H2O  (cytosol)
   Genes: HACD3 or HIGD2A or HACD1 or HACD4 or HACD2
   Evidence: PMID 10970790, 10970790

5. MAR02482, EC 1.3.1.93
   eicosa-(2E,8Z,11Z,14Z,17Z)-pentaenoyl-CoA + H+ + NADPH -> (8Z,11Z,14Z,17Z)-eicosatetraenoyl-CoA + NADP+  (cytosol)
   Genes: TECR or TECRL
   Evidence: PMID 10970790, 10970790

6. MAR02484, EC 1.14.19.-
   (8Z,11Z,14Z,17Z)-eicosatetraenoyl-CoA + H+ + NADPH + O2 -> (5Z,8Z,11Z,14Z,17Z)-eicosapentaenoyl-CoA + 2 H2O + NADP+  (cytosol)
   Genes: FADS2 or FADS1 or FADS3

7. MAR02486, EC 2.3.1.199
   (5Z,8Z,11Z,14Z,17Z)-eicosapentaenoyl-CoA + H+ + malonyl-CoA -> 3-oxo-docosa-7,10,13,16,19-all-cis-pentaenoyl-CoA + CO2 + CoA  (cytosol)
   Genes: ELOVL5 or ELOVL1 or ELOVL4 or ELOVL3 or ELOVL7 or ELOVL6 or ELOVL2
   Evidence: PMID 10970790, 10970790

8. MAR02489, EC 1.1.1.330
   3-oxo-docosa-7,10,13,16,19-all-cis-pentaenoyl-CoA + H+ + NADPH -> 3(S)-hydroxy-docosa-7,10,13,16,19-all-cis-pentaenoyl-CoA + NADP+  (cytosol)
   Genes: HSD17B12
   Evidence: PMID 10970790, 10970790

9. MAR02491, EC 4.2.1.134
   3(S)-hydroxy-docosa-7,10,13,16,19-all-cis-pentaenoyl-CoA -> 2-trans-7,10,13,16,19-all-cis-docosahexaenoyl-CoA + H2O  (cytosol)
   Genes: HACD3 or HIGD2A or HACD1 or HACD4 or HACD2
   Evidence: PMID 10970790, 10970790

10. MAR02493, EC 1.3.1.93
   2-trans-7,10,13,16,19-all-cis-docosahexaenoyl-CoA + H+ + NADPH -> (7Z,10Z,13Z,16Z,19Z)-docosapentaenoyl-CoA + NADP+  (cytosol)
   Genes: TECR or TECRL
   Evidence: PMID 10970790, 10970790

11. MAR02495
   (7Z,10Z,13Z,16Z,19Z)-docosapentaenoyl-CoA + H+ + NADPH + O2 -> (4Z,7Z,10Z,13Z,16Z,19Z)-docosahexaenoyl-CoA + 2 H2O + NADP+  (cytosol)

12. MAR02497, EC 2.3.1.199
   (7Z,10Z,13Z,16Z,19Z)-docosapentaenoyl-CoA + H+ + malonyl-CoA -> CO2 + CoA + 3-oxo-all-cis-6,9,12,15,18-tetracosapentaenoyl-CoA  (cytosol)
   Genes: ELOVL5 or ELOVL1 or ELOVL4 or ELOVL3 or ELOVL7 or ELOVL6 or ELOVL2
   Evidence: PMID 10970790, 10970790

13. MAR02499, EC 1.1.1.330
   H+ + NADPH + 3-oxo-all-cis-6,9,12,15,18-tetracosapentaenoyl-CoA -> 3(S)-hydroxy-tetracosa-9,12,15,18,21-all-cis-pentaenoyl-CoA + NADP+  (cytosol)
   Genes: HSD17B12
   Evidence: PMID 10970790, 10970790

14. MAR02501, EC 4.2.1.134
   3(S)-hydroxy-tetracosa-9,12,15,18,21-all-cis-pentaenoyl-CoA -> 2-trans-9,12,15,18,21-all-cis-tetracosahexaenoyl-CoA + H2O  (cytosol)
   Genes: HACD3 or HIGD2A or HACD1 or HACD4 or HACD2
   Evidence: PMID 10970790, 10970790

15. MAR02503, EC 1.3.1.93
   2-trans-9,12,15,18,21-all-cis-tetracosahexaenoyl-CoA + H+ + NADPH -> (9Z,12Z,15Z,18Z,21Z)-tetracosapentaenoyl-CoA + NADP+  (cytosol)
   Genes: TECR or TECRL
   Evidence: PMID 10970790, 10970790

16. MAR02505, EC 1.14.19.3
   (9Z,12Z,15Z,18Z,21Z)-tetracosapentaenoyl-CoA + H+ + NADH + O2 -> (6Z,9Z,12Z,15Z,18Z,21Z)-tetracosahexaenoyl-CoA + 2 H2O + NAD+  (cytosol)
   Genes: FADS2 or FADS1 or FADS3

17. MAR02515, EC 2.3.1.199
   (8Z,11Z,14Z,17Z)-eicosatetraenoyl-CoA + H+ + malonyl-CoA -> 3-oxo-docosa-10,13,16,19-all-cis-tetraenoyl-CoA + CO2 + CoA  (cytosol)
   Genes: ELOVL5 or ELOVL1 or ELOVL4 or ELOVL3 or ELOVL7 or ELOVL6 or ELOVL2
   Evidence: PMID 10970790, 10970790

18. MAR02516, EC 1.1.1.330
   3-oxo-docosa-10,13,16,19-all-cis-tetraenoyl-CoA + H+ + NADPH -> 3(S)-hydroxy-docosa-10,13,16,19-all-cis-tetraenoyl-CoA + NADP+  (cytosol)
   Genes: HSD17B12
   Evidence: PMID 10970790, 10970790

19. MAR02518, EC 4.2.1.134
   3(S)-hydroxy-docosa-10,13,16,19-all-cis-tetraenoyl-CoA -> H2O + trans,cis,cis,cis,cis-2,10,13,16,19-docosapentaenoyl-CoA  (cytosol)
   Genes: HACD3 or HIGD2A or HACD1 or HACD4 or HACD2
   Evidence: PMID 10970790, 10970790

20. MAR02520, EC 1.3.1.93
   H+ + NADPH + trans,cis,cis,cis,cis-2,10,13,16,19-docosapentaenoyl-CoA -> 10,13,16,19-docosatetraenoyl-CoA + NADP+  (cytosol)
   Genes: TECR or TECRL
   Evidence: PMID 10970790, 10970790

21. MAR02522, EC 2.3.1.199
   10,13,16,19-docosatetraenoyl-CoA + H+ + malonyl-CoA -> 3-oxo-tetracosa-12,15,18,21-all-cis-tetraenoyl-CoA + CO2 + CoA  (cytosol)
   Genes: ELOVL5 or ELOVL1 or ELOVL4 or ELOVL3 or ELOVL7 or ELOVL6 or ELOVL2
   Evidence: PMID 10970790, 10970790

22. MAR02524, EC 1.1.1.330
   3-oxo-tetracosa-12,15,18,21-all-cis-tetraenoyl-CoA + H+ + NADPH -> 3(S)-hydroxy-tetracosa-12,15,18,21-all-cis-tetraenoyl-CoA + NADP+  (cytosol)
   Genes: HSD17B12
   Evidence: PMID 10970790, 10970790

23. MAR02526, EC 4.2.1.134
   3(S)-hydroxy-tetracosa-12,15,18,21-all-cis-tetraenoyl-CoA -> H2O + trans,cis,cis,cis,cis-2,12,15,18,21-tetracosapentaenoyl-CoA  (cytosol)
   Genes: HACD3 or HIGD2A or HACD1 or HACD4 or HACD2
   Evidence: PMID 10970790, 10970790

24. MAR02528, EC 1.3.1.93
   H+ + NADPH + trans,cis,cis,cis,cis-2,12,15,18,21-tetracosapentaenoyl-CoA -> 12,15,18,21-tetracosatetraenoyl-CoA + NADP+  (cytosol)
   Genes: TECR or TECRL
   Evidence: PMID 10970790, 10970790

25. MAR02510, EC 1.3.3.6
   (6Z,9Z,12Z,15Z,18Z,21Z)-tetracosahexaenoyl-CoA + FAD -> delta2-THA-CoA + FADH2  (peroxisome)
   Genes: ACOX3 or ACOX1
   Evidence: PMID 11734209, 11734209

26. MAR02511, EC 4.2.1.17
   delta2-THA-CoA + H2O -> 3-hydroxy-THA-CoA  (peroxisome)
   Genes: HADHA and EHHADH and ECI1 and ECI2
   Evidence: PMID 11734209, 11734209

27. MAR02512, EC 1.1.1.35, 1.1.1.211
   3-hydroxy-THA-CoA + NAD+ -> 3-keto-THA-CoA + H+ + NADH  (peroxisome)
   Genes: ACAA1 and EHHADH and HSD17B4
   Evidence: PMID 11734209, 11734209

28. (4Z,7Z,10Z,13Z,16Z,19Z)-docosahexaenoyl-CoA:acetyl-CoA C-acyltransferase, EC 2.3.1.16
   3-keto-THA-CoA + CoA -> (4Z,7Z,10Z,13Z,16Z,19Z)-docosahexaenoyl-CoA + acetyl-CoA  (peroxisome)
   Genes: ACAA1 and MYO5B
   Evidence: PMID 11734209, 11734209

29. MAR02530, EC 2.3.1.199
   H+ + linolenoyl-CoA + malonyl-CoA -> 3-oxoeicosa-cis,cis,cis-11,14,17-trienoyl-CoA + CO2 + CoA  (cytosol)
   Genes: ELOVL5 or ELOVL1 or ELOVL4 or ELOVL3 or ELOVL7 or ELOVL6 or ELOVL2
   Evidence: PMID 10970790, 10970790

30. MAR02533, EC 1.1.1.330
   3-oxoeicosa-cis,cis,cis-11,14,17-trienoyl-CoA + H+ + NADPH -> (3S)-hydroxy-eicosa-cis,cis,cis-11,14,17-trienoyl-CoA + NADP+  (cytosol)
   Genes: HSD17B12
   Evidence: PMID 10970790, 10970790

31. MAR02535, EC 4.2.1.134
   (3S)-hydroxy-eicosa-cis,cis,cis-11,14,17-trienoyl-CoA -> H2O + trans,cis,cis,cis-2,11,14,17-eicosatetraenoyl-CoA  (cytosol)
   Genes: HACD3 or HIGD2A or HACD1 or HACD4 or HACD2
   Evidence: PMID 10970790, 10970790

32. MAR02537, EC 1.3.1.93
   H+ + NADPH + trans,cis,cis,cis-2,11,14,17-eicosatetraenoyl-CoA -> (11Z,14Z,17Z)-eicosatrienoyl-CoA + NADP+  (cytosol)
   Genes: TECR or TECRL
   Evidence: PMID 10970790, 10970790

33. MAR02540, EC 2.3.1.199
   (11Z,14Z,17Z)-eicosatrienoyl-CoA + H+ + malonyl-CoA -> 3-oxo-docosa-13,16,19-all-cis-trienoyl-CoA + CO2 + CoA  (cytosol)
   Genes: ELOVL5 or ELOVL1 or ELOVL4 or ELOVL3 or ELOVL7 or ELOVL6 or ELOVL2
   Evidence: PMID 10970790, 10970790

34. MAR02541, EC 1.1.1.330
   3-oxo-docosa-13,16,19-all-cis-trienoyl-CoA + H+ + NADPH -> 3(S)-hydroxy-docosa-13,16,19-all-cis-trienoyl-CoA + NADP+  (cytosol)
   Genes: HSD17B12
   Evidence: PMID 10970790, 10970790

35. MAR02542, EC 4.2.1.134
   3(S)-hydroxy-docosa-13,16,19-all-cis-trienoyl-CoA -> H2O + trans,cis,cis,cis-2,13,16,19-docosatetraenoyl-CoA  (cytosol)
   Genes: HACD3 or HIGD2A or HACD1 or HACD4 or HACD2
   Evidence: PMID 10970790, 10970790

36. MAR02543, EC 1.3.1.93
   H+ + NADPH + trans,cis,cis,cis-2,13,16,19-docosatetraenoyl-CoA -> 13,16,19-docosatrienoyl-CoA + NADP+  (cytosol)
   Genes: TECR or TECRL
   Evidence: PMID 10970790, 10970790

37. MAR02544, EC 1.13.11.34
   EPA + O2 -> 5(S)-HpEPE  (cytosol)
   Genes: ALOX5
   Evidence: PMID 10617998

38. MAR02545
   5(S)-HEPE + H2O <-> 5(S)-HpEPE + 2 H+  (cytosol)
   Evidence: PMID 6330066

39. MAR02549
   5(S)-HpEPE <-> H2O + leukotriene A5  (cytosol)
   Evidence: PMID 8847485

40. MAR02550
   H2O + leukotriene A5 -> 5,12-dihydroxy-(6E)-LTB5  (cytosol)
   Evidence: PMID 8847485

41. MAR02551, EC 3.3.2.6
   H2O + leukotriene A5 <-> leukotriene B5  (cytosol)
   Genes: LTA4H
   Evidence: PMID 6330066, 6096400

42. MAR02553, EC 1.14.13.30
   H+ + leukotriene B5 + NADPH + O2 -> 20-hydroxy-LTB5 + H2O + NADP+  (cytosol)
   Genes: CYP4F11 or CYP4F22 or CYP4F2 or CYP4F8 or CYP4F3
   Evidence: PMID 8847485

43. MAR02552, EC 4.4.1.20
   GSH + leukotriene A5 <-> leukotriene C5  (cytosol)
   Genes: LTC4S
   Evidence: PMID 6096400, 6330066

44. MAR02556, EC 2.3.2.2
   H2O + leukotriene C5 <-> glutamate + leukotriene D5  (cytosol)
   Genes: GGT5 or GGT1 or GGTLC2 or GGT7 or GGT6 or GGTLC3
   Evidence: PMID 6096400, 6330066

45. MAR02546, EC 1.1.1.184
   5(S)-HEPE + NADP+ <-> 5-oxo-EPE + H+ + NADPH  (cytosol)
   Genes: DHRS4 or CBR1 or CBR3
   Evidence: PMID 8847485

46. MAR02548, EC 1.1.1.184
   5(S)-HEPE + NADP+ <-> 5-oxo-EPE + H+ + NADPH  (peroxisome)
   Genes: DHRS4 or CBR1 or CBR3
   Evidence: PMID 8847485

47. MAR02555, EC 1.14.13.30
   H+ + leukotriene B5 + NADPH + O2 -> 20-hydroxy-LTB5 + H2O + NADP+  (endoplasmic reticulum)
   Genes: CYP4F11 or CYP4F22 or CYP4F2 or CYP4F8 or CYP4F3
   Evidence: PMID 8847485

48. MAR02557, EC 1.14.99.1
   EPA + O2 -> 15(R)-HpEPE  (cytosol)
   Genes: PTGS2 or PTGS1
   Evidence: PMID 11034610

49. MAR02558
   15(R)-HpEPE -> 15(S)-HpEPE  (cytosol)

50. MAR02559
   15(S)-HEPE + H2O <-> 15(S)-HpEPE + 2 H+  (cytosol)
   Evidence: PMID 11034610

51. MAR02560
   15(R)-HEPE + H2O <-> 15(R)-HpEPE + 2 H+  (cytosol)

52. MAR02561, EC 1.13.11.34
   15(R)-HEPE + O2 -> 5(S),6(S)-epoxy-15(R)-HEPE + H2O  (cytosol)
   Genes: ALOX5

53. MAR02562, EC 3.3.2.9, 3.3.2.10
   5(S),6(S)-epoxy-15(R)-HEPE + H2O -> 15-epi-lipoxin B5  (cytosol)
   Genes: EPHX2 or EPHX1
   Evidence: PMID 11034610

54. MAR02563, EC 3.3.2.9, 3.3.2.10
   5(S),6(S)-epoxy-15(R)-HEPE + H2O -> 15-epi-lipoxin A5  (cytosol)
   Genes: EPHX2 or EPHX1
   Evidence: PMID 11034610

55. MAR02565, EC 1.13.11.34
   EPA + O2 -> 5(S)-HpEPE  (nucleus)
   Genes: ALOX5
   Evidence: PMID 10617998

56. MAR02566, EC 1.14.99.1
   EPA + O2 -> 15(R)-HpEPE  (nucleus)
   Genes: PTGS2 or PTGS1
   Evidence: PMID 11034610

57. MAR02567
   15(R)-HEPE + H2O <-> 15(R)-HpEPE + 2 H+  (nucleus)

58. MAR02568, EC 1.13.11.34
   15(R)-HEPE + O2 -> 5(S),6(S)-epoxy-15(R)-HEPE + H2O  (nucleus)
   Genes: ALOX5
   Evidence: PMID 11034610

59. MAR02570, EC 1.14.99.1
   EPA + O2 -> 15(R)-HpEPE  (endoplasmic reticulum)
   Genes: PTGS2 or PTGS1
   Evidence: PMID 11034610

60. MAR02571
   15(R)-HEPE + H2O <-> 15(R)-HpEPE + 2 H+  (endoplasmic reticulum)

61. MAR02572, EC 1.13.11.34
   15(R)-HEPE + O2 -> 5(S),6(S)-epoxy-15(R)-HEPE + H2O  (endoplasmic reticulum)
   Genes: ALOX5
   Evidence: PMID 11034610

62. MAR02573, EC 3.3.2.9, 3.3.2.10
   5(S),6(S)-epoxy-15(R)-HEPE + H2O -> 15-epi-lipoxin A5  (endoplasmic reticulum)
   Genes: EPHX2 or EPHX1
   Evidence: PMID 11034610

63. MAR02574, EC 3.3.2.9, 3.3.2.10
   5(S),6(S)-epoxy-15(R)-HEPE + H2O -> 15-epi-lipoxin B5  (endoplasmic reticulum)
   Genes: EPHX2 or EPHX1
   Evidence: PMID 11034610

64. MAR02576, EC 1.14.99.1
   EPA + O2 -> 15(R)-HpEPE  (peroxisome)
   Genes: PTGS2 or PTGS1
   Evidence: PMID 11034610

65. MAR02577
   15(R)-HEPE + H2O <-> 15(R)-HpEPE + 2 H+  (peroxisome)

66. MAR02578, EC 1.13.11.34
   15(R)-HEPE + O2 -> 5(S),6(S)-epoxy-15(R)-HEPE + H2O  (peroxisome)
   Genes: ALOX5

67. MAR02579, EC 3.3.2.9, 3.3.2.10
   5(S),6(S)-epoxy-15(R)-HEPE + H2O -> 15-epi-lipoxin A5  (peroxisome)
   Genes: EPHX2 or EPHX1
   Evidence: PMID 11034610

68. MAR02580, EC 3.3.2.9, 3.3.2.10
   5(S),6(S)-epoxy-15(R)-HEPE + H2O -> 15-epi-lipoxin B5  (peroxisome)
   Genes: EPHX2 or EPHX1
   Evidence: PMID 11034610

69. MAR02581, EC 1.14.99.1
   EPA + H+ + NADPH + 2 O2 -> H2O + NADP+ + PGH3  (cytosol)
   Genes: PTGS2 or PTGS1 or TBCB

70. MAR02583, EC 5.3.99.3
   PGH3 <-> prostaglandin E3  (cytosol)
   Genes: PTGES3 or PTGES2 or PTGES
   Evidence: PMID 12234478

71. MAR02582, EC 1.14.99.1
   EPA + H+ + NADPH + 2 O2 -> H2O + NADP+ + PGH3  (nucleus)
   Genes: PTGS2 or PTGS1 or TBCB

72. MAR02584, EC 5.3.99.3
   PGH3 <-> prostaglandin E3  (nucleus)
   Genes: PTGES3 or PTGES2 or PTGES
   Evidence: PMID 12234478

73. MAR02586, EC 1.13.11.34
   (18R)-HEPE + O2 -> 5,6-epoxy,(18R)-HEPE + H2O  (cytosol)
   Genes: ALOX5
   Evidence: PMID 11034610

74. MAR02587
   5,12,18R-TriHEPE <-> 5,6-epoxy,(18R)-HEPE + H2O  (cytosol)
   Evidence: PMID 11034610

Subsystem: Omega-3 fatty acid metabolism